A KEGG organism pathway
Organism: Streptococcus suis T15 (Prokaryotes > Bacteria > Bacilli > Streptococcus)
Derived from the reference map by orthology, which does not show that the pathway is active here.

[Genes]
secE (T15_2056): preprotein translocase subunit SecE [K03073]
secG (T15_0562): preprotein translocase subunit SecG [K03075]
secY (T15_0091): preprotein translocase subunit SecY [K03076]
yajC (T15_0746): preprotein translocase subunit YajC [K03210]
T15_2038: preprotein translocase subunit [K03210]
yidC (T15_1781): preprotein translocase subunit YidC [K03217]
T15_2085: hypothetical protein [K03217]
secA (T15_1875): preprotein translocase subunit SecA [K03070; EC 7.4.2.8]
ftsY (T15_0768): Signal recognition particle GTPase [K03110]
ffh (T15_1097): signal recognition particle protein [K03106; EC 3.6.5.4]

The pathway described above: Bacterial secretion system - Streptococcus suis T15
KEGG pathway ssui03070
Class: Environmental Information Processing > Membrane transport
